One subsystem of Path2Models BMID000000140809, a genome-scale metabolic model of Rickettsia prowazekii str. RpGvF24: 1 reaction and 1 gene.
The model assigns no subsystems; reactions are grouped by the KEGG pathway of their KEGG reaction, so a group may be only a fragment of its pathway. Arrows are two-way because the pipeline did not curate directions.

reaction | equation | compartment | EC | gene rule | PMID
(S)-3-Hydroxybutanoyl-CoA hydro-lyase | H2O + crotonoyl-CoA(4-) <=> (S)-3-hydroxybutanoyl-CoA(4-) | intracellular | 4.2.1.-, 4.2.1.116, 4.2.1.17, 4.2.1.55 | MA7_02675 | -

Subsystem: Aminobenzoate degradation